Organism: Bos taurus
Category: Metabolite Pathway / Metabolic
Propagated by homology from SMP0017648

## Description
A triglyceride (TG, triacylglycerol, TAG, or triacylglyceride) is an ester derived from glycerol and three fatty acids. Triglycerides are the main constituents of body fat in humans and other animals, as well as vegetable fat. They are also present in the blood to enable the bidirectional transference of adipose fat and blood glucose from the liver, and are a major component of human skin oils. (Wikipedia) De novo biosynthesis of triglycerides is also known as the phosphatidic acid pathway, and it is mainly associated with the liver and adipose tissue. All membrane-localized enzymes are coloured dark green in the image. First, dihydroxyacetone phosphate (or glycerone phosphate) from glycolysis is used by the cytosolic enzyme glycerol-3-phosphate dehydrogenase [NAD(+)] to synthesize sn-glycerol 3-phosphate. Second, the mitochondrial outer membrane enzyme glycerol-3-phosphate acyltransferase esterifies an acyl-group to the sn-1 position of sn-glycerol 3-phosphate to form 1-acyl-sn-glycerol 3-phosphate (lysophosphatidic acid or LPA). The next three steps are localized to the endoplasmic reticulum membrane. The enzyme 1-acyl-sn-glycerol-3-phosphate acyltransferase converts LPA into phosphatidic acid (1,2-diacyl-sn-glycerol 3-phosphate) by esterifying an acyl-group to the sn-2 position of the glycerol backbone. Next, magnesium-dependent phosphatidate phosphatase catalyzes the conversion of phosphatidic acid into diacylglycerol. Last, the enzyme diacylglycerol O-acyltransferase synthesizes triacylglycerol from diacylglycerol and a fatty acyl-CoA.

## Proteins
Glycerol-3-phosphate dehydrogenase [NAD(+)], cytoplasmic (GPD1, Q5EA88)

## Metabolites
Coenzyme A; DG(16:0/15:0/0:0); Dihydroxyacetone phosphate; Glycerol 3-phosphate; Hydrogen Ion; LysoPA(16:0/0:0); NAD; NADH; PA(16:0/15:0); Pentadecanoyl-CoA; Phosphate; TG(16:0/15:0/18:3(6Z,9Z,12Z)); Water; γ-Linolenoyl-CoA

## Reactions among these elements
1. Dihydroxyacetone phosphate + NADH => Glycerol 3-phosphate + NAD; enzyme: Glycerol-3-phosphate dehydrogenase [NAD(+)], cytoplasmic (GPD1)
2. LysoPA(16:0/0:0) + Pentadecanoyl-CoA => Coenzyme A + PA(16:0/15:0); enzyme: 1-Acyl-sn-glycerol-3-phosphate acyltransferase
3. PA(16:0/15:0) + Water => DG(16:0/15:0/0:0) + Phosphate; enzyme: Phosphatidate phosphatase
4. DG(16:0/15:0/0:0) + γ-Linolenoyl-CoA => TG(16:0/15:0/18:3(6Z,9Z,12Z)) + Coenzyme A; enzyme: Diacylglycerol O-acyltransferase

## References
PMID 16305752, PMID 16276094, PMID 11860120, PMID 19393038, PMID 11827942, PMID 12077321

Pathway: De Novo Triacylglycerol Biosynthesis TG(16:0/15:0/18:3(6Z,9Z,12Z)) (SMP0151825)